Tyrosine metabolism in Snodgrassella alvi wkB2
Subsystem of Snodgrassella_alvi_wkB2GF (mSoraya/microbial_interactions), a genome-scale metabolic model of Snodgrassella alvi wkB2. It holds 3 reactions and 1 gene.
The model file names no subsystems; reactions are grouped by the subsystem or pathway that their identifiers have in BiGG, VMH, KEGG or MetaCyc, so a group may be only a fragment of its pathway.

reaction | equation | compartment | EC | gene rule | PMID
4 carboxy 2 hydroxymuconate 6 semialdehyde dehydrogenase | H2O + NAD+ + 2-Hydroxy-5-carboxymethylmuconate-Semialdehyde → 2 H+ + NADH + 5-Carboxymethyl-2-hydroxymuconate | cytosol | 1.2.1.60 | - | -
5 carboxymethyl 2 hydroxymuconate delta isomerase | 5-Carboxymethyl-2-hydroxymuconate → 5-Carboxy-2-oxohept-3-enedioate | cytosol | 5.3.3.10 | - | -
2-hydroxyhepta-2,4-diene-1,7-dioate isomerase | 2-Hydroxyhepta-2-4-dienedioate ⇌ 2-Oxohept-3-ene-1,7-dioate | cytosol | - | SALWKB2_RS05415 | -